EMBL GEMs Brevibacillus agri 5 2: Amino acids and related molecules
Organism: Brevibacillus agri 5 2
27 reactions and 25 genes.
The model file names no subsystems; reactions are grouped by the subsystem or pathway that their identifiers have in BiGG, VMH, KEGG or MetaCyc, so a group may be only a fragment of its pathway.

reaction | equation | compartment | EC | gene rule | PMID
ACODA_1: Acetylornithine deacetylase | N2-Acetyl-L-ornithine + H2O -> Acetate + L Ornithine | cytosol | 3.5.1.14, 3.5.1.16 | WP_025847791.1 | -
ADPDA: N6 acetyl LL 2 6 diaminoheptanedioate amidohydrolase | H2O + N6 Acetyl LL 2 6 diaminopimelate <-> LL-2,6-Diaminoheptanedioate + Acetate | cytosol | - | WP_025846348.1 | -
OCBT_1: Ornithine carbamoyltransferase | Carbamoyl phosphate + L Ornithine <-> L-Citrulline + H+ + Phosphate | cytosol | 2.1.3.3 | argF | -
ORNTA_1: Ornithine transaminase | 2-Oxoglutarate + L Ornithine -> L-Glutamate + L-Glutamate 5-semialdehyde | cytosol | 2.6.1.13 | WP_007785208.1 | -
APTA1i: Acetyl L L diaminopimelate aminotransferase | L-Glutamate + N Acetyl L 2 amino 6 oxopimelate -> 2-Oxoglutarate + N6 Acetyl LL 2 6 diaminopimelate | cytosol | - | WP_025846268.1 | -
HSTPTr: Histidinol phosphate transaminase | L-Glutamate + 3-(Imidazol-4-yl)-2-oxopropyl phosphate -> 2-Oxoglutarate + H+ + L-Histidinol phosphate | cytosol | 2.6.1.9 | WP_005829917.1 or hisC | -
APATi: Tetrahydrodipicolinate acetyltransferase | Acetyl-CoA + H2O + 2,3,4,5-Tetrahydrodipicolinate -> CoA + N Acetyl L 2 amino 6 oxopimelate | cytosol | 2.3.1.-, 2.3.1.89 | dapD | -
ARGN_1: Arginase | L-Arginine + H2O -> Urea + L Ornithine | cytosol | 3.5.3.1 | WP_005832279.1 | -
DAAOP: D alanyl aminopeptidase | D-Alanyl-D-alanine + H2O -> 2 D-Alanine | extracellular space | 3.4.13.22 | WP_005829257.1 | -
DHAD3: Dihydroxy acid dehydratase  2 3 dihydroxy 3 methylpentanoate | (R)-2,3-Dihydroxy-3-methylpentanoate -> H2O + R 2 Oxo 3 methylpentanoate | cytosol | - | ilvD | -
ILEDHr: Isoleucine dehydrogenase | H2O + L-Isoleucine + NAD+ <-> H+ + NADH + Ammonium + R 2 Oxo 3 methylpentanoate | cytosol | 1.4.1.20, 1.4.1.9 | BA6348_RS17280 | -
DM1PE: 2 3 diketo 5 methylthiopentyl 1 phosphate enolase | 2,3-diketo-5-methylthio-1-phosphopentane <-> H+ + 2 hydroxy 3 keto 5 methylthiopentenyl 1 phosphate | cytosol | 3.1.3.77, 5.3.2.5 | WP_007776480.1 | -
HKM1PP: 2 hydroxy 3 keto 5 methylthiopentenyl 1 phosphate phophatase | H2O + 2 hydroxy 3 keto 5 methylthiopentenyl 1 phosphate -> H+ + Phosphate + 1 2 dihydroxy 3 keto 5 methylthiopentene | cytosol | - | WP_025844045.1 | -
GGTAe2: Gamma glutamyltransferase | Reduced glutathione + H2O <-> Cys-Gly + L-Glutamate | extracellular space | 3.4.19, 3.4.19.13 | WP_025846208.1 | -
HIBD: 3 hydroxyisobutyrate dehydrogenase | NAD+ + 3-Hydroxy-2-methylpropanoate -> H+ + NADH + 2R 2 Methyl 3 oxopropanoate | cytosol | - | - | -
IG3PS_1: Imidazole glycerol 3 phosphate synthase | L-Glutamine + 5-[(5-phospho-1-deoxyribulos-1-ylamino)methylideneamino]-1-(5-phosphoribosyl)imidazole-4-carboxamide -> 5-Amino-1-(5-Phospho-D-ribosyl)imidazole-4-carboxamide + D-erythro-1-(Imidazol-4-yl)glycerol 3-phosphate + L-Glutamate + 2 H+ | cytosol | 2.4.2.-, 4.1.3.-, 4.3.2. | hisF | -
IGPDH_1: Imidazoleglycerol phosphate dehydratase | D-erythro-1-(Imidazol-4-yl)glycerol 3-phosphate + H+ -> H2O + 3-(Imidazol-4-yl)-2-oxopropyl phosphate | cytosol | 4.2.1.19 | hisB | -
IZPN_1: Imidazolonepropionase | H2O + 4-Imidazolone-5-propanoate -> N-Formimidoyl-L-glutamate | cytosol | 3.5.2, 3.5.2.7 | WP_025843900.1 | -
FGLU_1: Formimidoylglutamase | H2O + N-Formimidoyl-L-glutamate -> L-Glutamate + Formamide | cytosol | 3.5.3.8 | WP_025843901.1 | -
MMSDHir: Methylmalonate semialdehyde dehydrogenase  acylating | CoA + NAD+ + S Methylmalonate semialdehyde -> CO2 + NADH + Propanoyl-CoA | cytosol | - | BA6348_RS19435 | -
PRAMPC_1: Phosphoribosyl AMP cyclohydrolase | H+ + H2O + 1-(5-Phosphoribosyl)-AMP -> 1-(5-Phosphoribosyl)-5-[(5-phosphoribosylamino)methylideneamino]imidazole-4-carboxamide | cytosol | 3.5.4.19 | hisIE | -
RHCYS: 5 deoxyribos 5 ylhomocysteinase | H2O + S-Ribosyl-L-homocysteine -> L-Homocysteine + D-Ribose | cytosol | 4.4.1.21 | - | -
SHSL3: O succinylhomoserine lyase  methanethiol | O-Succinyl-L-homoserine + Methanethiol -> H+ + L-Methionine + Succinate | cytosol | 4.2.99.9 | WP_005832746.1 | -
METSR_S2: L methionine S oxide reductase  H2O2 | Hydrogen peroxide + L-Methionine -> H2O + L Methionine S oxide | cytosol | - | WP_025847677.1 | -
METSR_S1: L methionine S oxide reductase  trdrd | Reduced thioredoxin + L Methionine S oxide -> H2O + L-Methionine + Oxidized thioredoxin | cytosol | 1.8.4.13, 1.8.4.14 | WP_025847677.1 | -
TRPAS1: Tryptophanase  L cysteine | L-Cysteine + H2O -> H+ + Hydrogen sulfide + Ammonium + Pyruvate | cytosol | 4.4.1.1, 4.4.1.28, 4.4.1.8 | BA6348_RS07585 | -
UNK5: 2 keto 4 methylthiobutyrate transamination | L-Aspartate + 2-keto-4-methylthiobutyrate -> L-Methionine + Oxaloacetate | cytosol | - | WP_025843913.1 | -